Path2Models BMID000000140917: Reactions with no subsystem (part 2 of 3)
Organism: Thermococcus onnurineus (strain NA1)
305 reactions and 233 genes.

102. MNXR61858_i, EC 6.2.1.3
   diphosphate(3-) + AMP + a 2,3,4-saturated fatty acyl CoA <-> CoA + ATP + a 2,3,4-saturated fatty acid  (intracellular)
   Genes: MetaCyc_GC7X_1030_MONOMER or MetaCyc_GC7X_1685_MONOMER

103. MNXR63502_i, EC 2.7.7.75
   H(+) + ATP + molybdopterin(3-) <-> diphosphate(3-) + adenylyl-molybdopterin  (intracellular)
   Genes: MetaCyc_GC7X_716_MONOMER

104. adenylyl-molybdopterin:molybdate molybdate transferase (AMP-forming) (MNXR61222_i), EC 2.10.1.1
   H(+) + molybdic acid + adenylyl-molybdopterin <-> 3 H(+) + AMP + H2O + MoO2-molybdopterin cofactor  (intracellular)
   Genes: MetaCyc_GC7X_717_MONOMER

105. MNXR63860_i, EC 2.7.7.77
   H(+) + MoO2-molybdopterin cofactor + GTP <-> diphosphate(3-) + Mo(VI)-molybdopterin guanine dinucleotide  (intracellular)
   Genes: MetaCyc_GC7X_999_MONOMER

106. MNXR9544_i, EC 4.1.99.18
   diphosphate(3-) + precursor Z <-> GTP  (intracellular)
   Genes: MetaCyc_GC7X_1454_MONOMER

107. MNXR21397_i, EC 6.3.1.-
   H(+) + diphosphate(3-) + N-acetylmuramoyl-L-alanyl-D-isoglutaminyl-N-(β-D-asparaginyl)-L-lysyl-D-alanyl-D-alanine-diphosphoundecaprenyl-N-acetylglucosamine + AMP <-> N-acetylmuramoyl-L-alanyl-D-isoglutaminyl-N-(β-D-asparatyl)-L-lysyl-D-alanyl-D-alanine-diphosphoundecaprenyl-N-acetylglucosamine + NH4(+) + ATP  (intracellular)
   Genes: MetaCyc_GC7X_1115_MONOMER

108. MNXR37090_i, EC 6.3.1.14
   ADP + phosphate + diphthamide in eEF-2 <-> diphthine in eEF-2 + NH4(+) + ATP  (intracellular)

109. MNXR21425_i, EC 2.1.1.98
   H(+) + diphthine in eEF-2 + S-adenosyl-L-homocysteine <-> S-adenosyl-L-methionine + 2-[3-carboxy-3-(dimethylammonio)propyl]-L-histidine in eEF-2  (intracellular)
   Genes: MetaCyc_GC7X_1413_MONOMER or MetaCyc_GC7X_1989_MONOMER

110. MNXR21426_i, EC 2.1.1.98
   H(+) + S-adenosyl-L-homocysteine + 2-[3-carboxy-3-(dimethylammonio)propyl]-L-histidine in eEF-2 <-> S-adenosyl-L-methionine + 2-[3-carboxy-3-(methylammonio)propyl]-L-histidine in eEF-2  (intracellular)
   Genes: MetaCyc_GC7X_1413_MONOMER or MetaCyc_GC7X_1989_MONOMER

111. MNXR37393_i, EC 2.1.1.98
   H(+) + S-adenosyl-L-homocysteine + 2-[3-carboxy-3-(methylammonio)propyl]-L-histidine in eEF-2 <-> S-adenosyl-L-methionine + 2-(3-carboxy-3-aminopropyl)-L-histidine in eEF-2  (intracellular)
   Genes: MetaCyc_GC7X_1413_MONOMER or MetaCyc_GC7X_1989_MONOMER

112. MNXR49457_i
   H(+) + 5'-S-methyl-5'-thioadenosine + 2-(3-carboxy-3-aminopropyl)-L-histidine in eEF-2 <-> S-adenosyl-L-methionine + an L-histidine in eEF-2  (intracellular)
   Genes: MetaCyc_GC7X_1989_MONOMER

113. MNXR24116_i
   H(+) + S-adenosyl-L-homocysteine + a [protein]-N5-methyl-L-glutamine <-> S-adenosyl-L-methionine + a [protein]-L-glutamine  (intracellular)
   Genes: MetaCyc_GC7X_1959_MONOMER

114. MNXR61902_i, EC 3.5.1.44
   H2O + a [protein]-L-glutamine <-> NH4(+) + peptidyl-glutamate  (intracellular)
   Genes: MetaCyc_GC7X_1233_MONOMER

115. MNXR62022_i, EC 3.1.1.61
   methanol + peptidyl-glutamate <-> a protein-L-glutamate--O5-methyl-ester + H2O  (intracellular)
   Genes: MetaCyc_GC7X_1229_MONOMER

116. Monocarboxylic acid amide amidohydrolase (MNXR35946_i), EC 3.5.1.4
   H2O + monocarboxylic acid amide <-> H(+) + NH4(+) + fatty acid anion  (intracellular)
   Genes: MetaCyc_GC7X_1357_MONOMER

117. Acyl phosphate phosphohydrolase (MNXR6741_i), EC 3.6.1.7
   H(+) + fatty acid anion + phosphate <-> acyl monophosphate + H2O  (intracellular)
   Genes: MetaCyc_GC7X_1535_MONOMER

118. MNXR61872_i, EC 3.5.1.14
   H2O + an N-acylated aliphatic-L-amino acid <-> fatty acid anion + an aliphatic L-amino acid  (intracellular)
   Genes: MetaCyc_GC7X_365_MONOMER

119. MNXR55300_i, EC 3.5.4.-
   H(+) + H2O + 2,5-diamino-6-(5-phospho-D-ribitylamino)pyrimidin-4(3H)-one <-> 5-amino-6-(5-phospho-D-ribitylamino)uracil + NH4(+)  (intracellular)

120. ammonia:acceptor oxidoreductase (MNXR56715_i), EC 1.7.99.1
   AH2 + hydroxylamine <-> NH4(+) + H2O + an oxidized electron acceptor  (intracellular)
   Genes: MetaCyc_GC7X_497_MONOMER

121. glycine:NAD+ oxidoreductase (deaminating) (MNXR7278_i), EC 1.4.1.1, 1.4.1.10
   H2O + glycine + NAD(+) <-> H(+) + NADH(2-) + NH4(+) + glyoxylate  (intracellular)
   Genes: MetaCyc_GC7X_225_MONOMER or MetaCyc_GC7X_226_MONOMER

122. sarcosine:oxygen oxidoreductase (deaminating) (MNXR8029_i), EC 1.4.3.19
   H2O + sarcosine + dioxygen <-> hydrogen peroxide + methylammonium + glyoxylate  (intracellular)
   Genes: MetaCyc_GC7X_1304_MONOMER or MetaCyc_GC7X_1317_MONOMER or MetaCyc_GC7X_1318_MONOMER

123. MNXR22348_i
   NADH(2-) + H2O <-> (6S)-6beta-hydroxy-1,4,5,6-tetrahydronicotinamide adenine dinucleotide  (intracellular)

124. MNXR22349_i
   NADH(2-) + H2O <-> (6R)-6beta-hydroxy-1,4,5,6-tetrahydronicotinamide adenine dinucleotide  (intracellular)

125. MNXR62107_i, EC 1.8.1.-
   H2O + NAD(+) + a primary alcohol <-> H(+) + NADH(2-) + alkyl hydroperoxide  (intracellular)
   Genes: MetaCyc_GC7X_875_MONOMER

126. MNXR61450_i, EC 1.11.1.15
   [protein]-disulfide + H2O + a primary alcohol <-> alkyl hydroperoxide + 2 peptidyl-cysteine  (intracellular)
   Genes: MetaCyc_GC7X_857_MONOMER or MetaCyc_GC7X_890_MONOMER

127. MNXR63926_i, EC 1.11.1.15
   thioredoxin + alkyl hydroperoxide <-> thioredoxin disulfide + H2O + a primary alcohol  (intracellular)
   Genes: MetaCyc_GC7X_857_MONOMER or MetaCyc_GC7X_890_MONOMER

128. primary_alcohol:NADP+ oxidoreductase (MNXR14636_i), EC 1.1.1.2, 1.1.1.71
   H(+) + aldehyde + NADPH <-> NADP(+) + a primary alcohol  (intracellular)
   Genes: MetaCyc_GC7X_567_MONOMER

129. Glycerophosphodiester glycerophosphohydrolase (MNXR59196_i), EC 3.1.4.46
   H2O + glycerol 1-phosphodiester <-> H(+) + sn-glycerol 3-phosphate(2-) + a primary alcohol  (intracellular)
   Genes: MetaCyc_GC7X_212_MONOMER or MetaCyc_GC7X_213_MONOMER

130. MNXR37387_i, EC 1.1.2.8
   a primary alcohol + 2 an oxidized cytochrome c550 <-> aldehyde + 2 a reduced cytochrome c550  (intracellular)
   Genes: MetaCyc_GC7X_567_MONOMER

131. alcohol:azurin oxidoreductase (MNXR37389_i), EC 1.1.9.1
   a primary alcohol + an oxidized azurin <-> aldehyde + a reduced azurin  (intracellular)
   Genes: MetaCyc_GC7X_567_MONOMER

132. MNXR37386_i, EC 1.1.2.7
   2 an oxidized cytochrome cL + a primary alcohol <-> 2 a reduced cytochrome cL + aldehyde  (intracellular)
   Genes: MetaCyc_GC7X_567_MONOMER

133. MNXR55516_i, EC 1.1.5.3, 1.1.99.5
   Ubiquinone-8 + sn-glycerol 3-phosphate(2-) <-> ubiquinol-8 + glycerone phosphate  (intracellular)
   Genes: MetaCyc_GC7X_215_MONOMER

134. MNXR63900_i, EC 1.1.5.3
   L-glutamine residue + sn-glycerol 3-phosphate(2-) <-> an ubiquinol + glycerone phosphate  (intracellular)
   Genes: MetaCyc_GC7X_215_MONOMER

135. MNXR63984_i
   H(+) + an ubiquinol + (S)-1-pyrroline-5-carboxylate <-> L-proline + L-glutamine residue  (intracellular)
   Genes: MetaCyc_GC7X_1301_MONOMER or MetaCyc_GC7X_1302_MONOMER

136. MNXR62271_i, EC 1.1.5.5
   ethanol + L-glutamine residue <-> an ubiquinol + acetaldehyde  (intracellular)
   Genes: MetaCyc_GC7X_567_MONOMER

137. MNXR63912_i, EC 1.6.5.3, 1.6.5.9
   H(+) + NADH(2-) + L-glutamine residue <-> an ubiquinol + NAD(+)  (intracellular)
   Genes: MetaCyc_GC7X_507_MONOMER or MetaCyc_GC7X_508_MONOMER or MetaCyc_GC7X_509_MONOMER or MetaCyc_GC7X_510_MONOMER or MetaCyc_GC7X_511_MONOMER or MetaCyc_GC7X_512_MONOMER or MetaCyc_GC7X_513_MONOMER or MetaCyc_GC7X_1615_MONOMER

138. MNXR62045_i, EC 1.6.5.3
   5 H(+) + NADH(2-) + L-glutamine residue <-> 4 H(+) + an ubiquinol + NAD(+)  (intracellular)
   Genes: MetaCyc_GC7X_507_MONOMER or MetaCyc_GC7X_508_MONOMER or MetaCyc_GC7X_509_MONOMER or MetaCyc_GC7X_510_MONOMER or MetaCyc_GC7X_511_MONOMER or MetaCyc_GC7X_512_MONOMER or MetaCyc_GC7X_513_MONOMER or MetaCyc_GC7X_1615_MONOMER

139. MNXR63948_i, EC 1.3.5.2, 1.3.99.11
   (S)-dihydroorotate + L-glutamine residue <-> an ubiquinol + orotate  (intracellular)

140. [eIF5A-precursor]-deoxyhypusine:NAD+ oxidoreductase (MNXR60418_i), EC 2.5.1.46
   H(+) + NADH(2-) + an [eIF5A-precursor]-N-(4-aminobutylidene)-lysine <-> an [eIF5A-precursor]-deoxyhypusine + NAD(+)  (intracellular)
   Genes: MetaCyc_GC7X_727_MONOMER

141. MNXR19533_i, EC 2.5.1.46
   H(+) + an [eIF5A-precursor]-deoxyhypusine + propane-1,3-diamine <-> spermidine(3+) + an [eIF5A-precursor]-lysine  (intracellular)
   Genes: MetaCyc_GC7X_727_MONOMER

142. MNXR62977_i
   an [eIF5A-precursor]-lysine + a [protein]-N-(4-aminobutylidene)-lysine <-> a [protein]-L-lysine + an [eIF5A-precursor]-N-(4-aminobutylidene)-lysine  (intracellular)
   Genes: MetaCyc_GC7X_727_MONOMER

143. MNXR62976_i
   H(+) + propane-1,3-diamine + a [protein]-N-(4-aminobutylidene)-lysine <-> N-[(E)-4-ammoniobutylidene]propane-1,3-diaminium + a [protein]-L-lysine  (intracellular)
   Genes: MetaCyc_GC7X_727_MONOMER

144. spermidine:NAD+ oxidoreductase (MNXR17329_i), EC 2.5.1.46
   H(+) + NADH(2-) + N-[(E)-4-ammoniobutylidene]propane-1,3-diaminium <-> spermidine(3+) + NAD(+)  (intracellular)
   Genes: MetaCyc_GC7X_727_MONOMER

145. MNXR22914_i, EC 1.1.1.1
   H(+) + NADH(2-) + 3-methylthiopropanal <-> 3-methylthiopropanol + NAD(+)  (intracellular)
   Genes: MetaCyc_GC7X_567_MONOMER

146. Secondary_alcohol:NAD+ oxidoreductase (MNXR8926_i), EC 1.1.1.1, 1.1.1.-
   H(+) + NADH(2-) + ketone <-> a secondary alcohol + NAD(+)  (intracellular)
   Genes: MetaCyc_GC7X_567_MONOMER

147. MNXR21100_i, EC 1.1.1.1
   H(+) + NADH(2-) + 3-methoxy-4-hydroxyphenylglycolaldehyde <-> 3-methoxy-4-hydroxyphenylglycol + NAD(+)  (intracellular)
   Genes: MetaCyc_GC7X_567_MONOMER

148. RXN66-478
   phytol + NAD(+) <-> phytenal: C20H38O + NADH(2-) + H(+)  (intracellular)
   Genes: MetaCyc_GC7X_567_MONOMER

149. MNXR23444_i, EC 1.14.99.40
   H(+) + NADH(2-) + FMNH2 + dioxygen <-> 5,6-dimethylbenzimidazole + D-erythrose 4-phosphate(2-) + unknown + NAD(+)  (intracellular)

150. 3-Methylbutanol:NAD(P) oxidoreductase (MNXR16261_i), EC 1.1.1.1, 1.1.1.265
   H(+) + NADH(2-) + 3-methylbutanal <-> isoamylol + NAD(+)  (intracellular)
   Genes: MetaCyc_GC7X_567_MONOMER

151. MNXR22689_i, EC 1.1.1.1
   H(+) + NADH(2-) + 3-indoleglycolaldehyde <-> NAD(+) + indole-3-glycol  (intracellular)
   Genes: MetaCyc_GC7X_567_MONOMER

152. MNXR22890_i, EC 1.1.1.1
   H(+) + NADH(2-) + isobutyraldehyde <-> isobutanol + NAD(+)  (intracellular)
   Genes: MetaCyc_GC7X_567_MONOMER

153. MNXR22908_i, EC 1.1.1.1
   H(+) + NADH(2-) + 2-methylbutanal <-> 2-methylbutan-1-ol + NAD(+)  (intracellular)
   Genes: MetaCyc_GC7X_567_MONOMER

154. MNXR21032_i, EC 1.1.1.1
   H(+) + NADH(2-) + (5-hydroxyindol-3-yl)acetaldehyde <-> NAD(+) + 5-hydroxytryptophol  (intracellular)
   Genes: MetaCyc_GC7X_567_MONOMER

155. MNXR24110_i, EC 1.8.1.4
   H(+) + NADH(2-) + a [pyruvate dehydrogenase E2 protein] N6-lipoyl-L-lysine <-> a [pyruvate dehydrogenase E2 protein] N6-dihydrolipoyl-L-lysine + NAD(+)  (intracellular)

156. MNXR24111_i, EC 2.3.1.12
   CoA + a [pyruvate dehydrogenase E2 protein] N6-S-acetyldihydrolipoyl-L-lysine <-> a [pyruvate dehydrogenase E2 protein] N6-dihydrolipoyl-L-lysine + acetyl-CoA(4-)  (intracellular)

157. MNXR63891_i, EC 4.1.2.5
   2-amino-3-hydroxybutanoic acid <-> glycine + acetaldehyde  (intracellular)
   Genes: MetaCyc_GC7X_849_MONOMER

158. MNXR20389_i, EC 1.4.4.2
   glycine + a [glycine-cleavage complex H protein] N6-lipoyl-L-lysine <-> a [glycine-cleavage complex H protein] N6-aminomethyldihydrolipoyl-L-lysine + CO(2)  (intracellular)
   Genes: MetaCyc_GC7X_1539_MONOMER

159. MNXR24112_i, EC 1.2.4.1
   H(+) + pyruvate + a [pyruvate dehydrogenase E2 protein] N6-lipoyl-L-lysine <-> CO(2) + a [pyruvate dehydrogenase E2 protein] N6-S-acetyldihydrolipoyl-L-lysine  (intracellular)

160. MNXR62612_i
   Thiamine diphosphate + a [pyruvate dehydrogenase E2 protein] N6-S-acetyldihydrolipoyl-L-lysine <-> a [pyruvate dehydrogenase E2 protein] N6-lipoyl-L-lysine + 2-Hydroxyethyl-ThPP  (intracellular)

161. MNXR61462_i, EC 1.2.2.4
   2 H(+) + 2 ferrocytochrome b-561 + CO(2) <-> 2 ferricytochrome b-561 + H2O + carbon monoxide  (intracellular)
   Genes: MetaCyc_GC7X_1047_MONOMER

162. MNXR49865_i, EC 1.1.5.3
   glycerone phosphate + an electron-transfer-related quinol <-> an electron-transfer-related quinone + sn-glycerol 3-phosphate(2-)  (intracellular)
   Genes: MetaCyc_GC7X_215_MONOMER

163. MNXR49847_i, EC 1.6.5.10
   H(+) + an electron-transfer-related quinone + NADPH <-> NADP(+) + an electron-transfer-related quinol  (intracellular)
   Genes: MetaCyc_GC7X_883_MONOMER

164. MNXR63284_i, EC 1.1.1.36
   H(+) + NADPH + acetoacetyl-CoA <-> (R)-3-hydroxybutanoyl-CoA(4-) + NADP(+)  (intracellular)

165. reduced-riboflavin:NADP+ oxidoreductase (MNXR2261_i), EC 1.5.1.30, 1.5.1.41
   2 H(+) + riboflavin + NADPH <-> H(+) + reduced riboflavin + NADP(+)  (intracellular)
   Genes: MetaCyc_GC7X_1039_MONOMER or MetaCyc_GC7X_1160_MONOMER or MetaCyc_GC7X_1647_MONOMER

166. NADPH:oxygen oxidoreductase (MNXR2863_i), EC 1.6.3.1
   H(+) + dioxygen + NADPH <-> hydrogen peroxide + NADP(+)  (intracellular)
   Genes: MetaCyc_GC7X_883_MONOMER

167. MNXR55299_i, EC 1.1.1.302
   H(+) + NADPH + 2,5-diamino-4-hydroxy-6-(5-phosphonatoribosylamino)pyrimidine(3-) <-> NADP(+) + 2,5-diamino-6-(5-phospho-D-ribitylamino)pyrimidin-4(3H)-one  (intracellular)
   Genes: MetaCyc_GC7X_633_MONOMER

168. MNXR20356_i, EC 1.18.1.2
   H(+) + an oxidized flavodoxin + NADPH <-> a reduced flavodoxin + NADP(+)  (intracellular)
   Genes: MetaCyc_GC7X_57_MONOMER or MetaCyc_GC7X_1375_MONOMER or MetaCyc_GC7X_1416_MONOMER

169. MNXR24363_i
   H2O + dCTP(3-) + an oxidized flavodoxin <-> a reduced flavodoxin + CTP(3-)  (intracellular)

170. MNXR24364_i
   H2O + an oxidized flavodoxin + dUTP(3-) <-> UTP (3-) + a reduced flavodoxin  (intracellular)

171. MNXR24365_i
   H2O + dATP + an oxidized flavodoxin <-> ATP + a reduced flavodoxin  (intracellular)

172. O3-acetyl-L-serine:thiosulfate 2-amino-2-carboxyethyltransferase (reducing, L-cysteine-forming) (MNXR15807_i), EC 2.5.1.47, 2.5.1.49, 4.2.99.8
   H(+) + thioredoxin + trioxidosulfanidosulfate(1-) + O-acetyl-L-serine zwitterion <-> thioredoxin disulfide + acetate + L-cysteine zwitterion + HSO(3)(-)  (intracellular)
   Genes: TON_RS05120 [TON_1004]

173. O3-Acetyl-L-serine acetate-lyase (adding hydrogen sulfide) (MNXR15376_i), EC 2.5.1.47
   2 H(+) + acetate + L-selenocysteine zwitterion <-> H(+) + O-acetyl-L-serine zwitterion + hydrogen selenide  (intracellular)
   Genes: MetaCyc_GC7X_1033_MONOMER

174. MNXR21031_i
   (5-hydroxyindol-3-yl)acetaldehyde + L-cysteine zwitterion <-> 5-hydroxyindole thiazolidine carboxylate + H2O  (intracellular)

175. MNXR24160_i, EC 2.8.1.7
   L-cysteine zwitterion + an L-cysteine desulfurase <-> L-alanine zwitterion + an [L-cysteine desulfurase]-S-sulfanyl-L-cysteine  (intracellular)
   Genes: MetaCyc_GC7X_306_MONOMER

176. MNXR49618_i
   an L-cysteine desulfurase + S-sulfanyl-[acceptor] <-> an [L-cysteine desulfurase]-S-sulfanyl-L-cysteine + a sulfur acceptor  (intracellular)
   Genes: MetaCyc_GC7X_306_MONOMER

177. MNXR22178_i, EC 2.8.1.11
   a carboxy-adenylated small subunit of molybdopterin synthase + an [L-cysteine desulfurase]-S-sulfanyl-L-cysteine <-> a thiocarboxylated small subunit of molybdopterin synthase + AMP + an L-cysteine desulfurase  (intracellular)

178. MNXR63500_i, EC 2.8.1.12
   2 a small subunit of molybdopterin synthase + molybdopterin(3-) <-> 2 a thiocarboxylated small subunit of molybdopterin synthase + precursor Z + H2O  (intracellular)

179. MNXR62633_i, EC 2.8.1.7
   H(+) + L-cysteine zwitterion + a sulfur acceptor <-> L-alanine zwitterion + S-sulfanyl-[acceptor]  (intracellular)
   Genes: MetaCyc_GC7X_306_MONOMER

180. MNXR49040_i, EC 2.8.1.6
   H(+) + biotin + 2 5'-deoxyadenosine + 2 L-methionine zwitterion + an unsulfurated sulfur acceptor <-> dethiobiotin(1-) + 2 S-adenosyl-L-methionine + S-sulfanyl-[acceptor]  (intracellular)
   Genes: MetaCyc_GC7X_1431_MONOMER or MetaCyc_GC7X_1663_MONOMER

181. MNXR710_i, EC 2.1.1.163
   H(+) + S-adenosyl-L-homocysteine + menaquinol-8 <-> S-adenosyl-L-methionine + 2-demethylmenaquinol-8  (intracellular)
   Genes: MetaCyc_GC7X_866_MONOMER or MetaCyc_GC7X_1555_MONOMER

182. MNXR19361_i, EC 2.1.1.77
   H(+) + S-adenosyl-L-homocysteine + a protein L-β-isoaspartate α-methyl ester <-> S-adenosyl-L-methionine + a [protein]-L-β-isoaspartate  (intracellular)
   Genes: MetaCyc_GC7X_1208_MONOMER

183. MNXR62590_i
   H(+) + N2-dimethylguanine10 in tRNA + S-adenosyl-L-homocysteine <-> S-adenosyl-L-methionine + an N2-methylguanine10 in tRNA  (intracellular)
   Genes: MetaCyc_GC7X_672_MONOMER or MetaCyc_GC7X_919_MONOMER

184. MNXR57538_i, EC 2.1.1.214
   H(+) + S-adenosyl-L-homocysteine + an N2-methylguanine10 in tRNA <-> S-adenosyl-L-methionine + a guanine10 in tRNA  (intracellular)

185. MNXR57535_i, EC 2.1.1.213
   2 H(+) + N2-dimethylguanine10 in tRNA + 2 S-adenosyl-L-homocysteine <-> 2 S-adenosyl-L-methionine + a guanine10 in tRNA  (intracellular)
   Genes: MetaCyc_GC7X_672_MONOMER or MetaCyc_GC7X_919_MONOMER

186. MNXR36762_i, EC 2.1.1.201
   H(+) + 5-methoxy-2-methyl-3-octaprenylhydroquinone + S-adenosyl-L-homocysteine <-> S-adenosyl-L-methionine + 6-methoxy-2-octaprenylhydroquinone  (intracellular)
   Genes: MetaCyc_GC7X_805_MONOMER

187. MNXR49698_i, EC 2.1.1.-
   S-adenosyl-L-homocysteine + a methylated methyl acceptor <-> S-adenosyl-L-methionine + a demethylated methyl acceptor  (intracellular)

188. MNXR49832_i, EC 2.8.1.7
   L-cysteine zwitterion + a [ThiI sulfur-carrier protein]-L-cysteine <-> a [ThiI sulfur-carrier protein]-S-sulfanylcysteine + L-alanine zwitterion  (intracellular)
   Genes: MetaCyc_GC7X_306_MONOMER

189. 2'-Deoxyribonucleoside diphosphate:oxidized-thioredoxin 2'-oxidoreductase (MNXR7457_i), EC 1.17.4.1
   thioredoxin + ribonucleoside diphosphate <-> thioredoxin disulfide + H2O + 2'-deoxyribonucleoside diphosphate  (intracellular)
   Genes: MetaCyc_GC7X_1866_MONOMER

190. MNXR64198_i
   thioredoxin <-> thioredoxin disulfide + 2 e(-)  (intracellular)

191. Reduced ferredoxin:dinitrogen oxidoreductase (ATP-hydrolysing) (MNXR59109_i), EC 1.18.6.1
   H2 <-> 2 H(+) + 2 e(-)  (intracellular)
   Genes: MetaCyc_GC7X_296_MONOMER or MetaCyc_GC7X_1050_MONOMER or MetaCyc_GC7X_1052_MONOMER or MetaCyc_GC7X_1614_MONOMER

192. MNXR5040_i, EC 1.11.1.16
   thioredoxin + hydrogen peroxide <-> thioredoxin disulfide + 2 H2O  (intracellular)
   Genes: MetaCyc_GC7X_890_MONOMER

193. Biotin:apo[methylmalonyl-CoA:pyruvate carboxyltransferase] ligase (AMP-forming) (MNXR56456_i), EC 6.3.4.11, 6.3.4.9
   ATP + biotin + a calmodulin L-lysine <-> diphosphate(3-) + AMP + [3-methylcrotonoyl-CoA:carbon-dioxide ligase(ADP-forming)]  (intracellular)
   Genes: MetaCyc_GC7X_930_MONOMER

194. MNXR55148_i
   H(+) + ATP + coenzyme gamma-F420-2(4-) <-> H(+) + diphosphate(3-) + coenzyme F390 (adenosine)  (intracellular)
   Genes: MetaCyc_GC7X_721_MONOMER

195. MNXR63392_i, EC 2.5.1.-
   Dimethylallyl diphosphate + 3-methyl-1-(2,4,6-trihydroxyphenyl)butan-1-one <-> H(+) + 4-prenylphlorisovalerophenone + diphosphate(3-)  (intracellular)
   Genes: MetaCyc_GC7X_573_MONOMER

196. MNXR63391_i, EC 2.5.1.-
   diphosphate(3-) + diprenylphlorisovalerophenone <-> 4-prenylphlorisovalerophenone + Dimethylallyl diphosphate  (intracellular)
   Genes: MetaCyc_GC7X_573_MONOMER

197. MNXR63394_i, EC 2.5.1.-
   diphosphate(3-) + diprenylphlorisobutyrophenone <-> 4-prenylphlorisobutyrophenone + Dimethylallyl diphosphate  (intracellular)
   Genes: MetaCyc_GC7X_573_MONOMER

198. MNXR55232_i
   2-Amino-4-hydroxy-6-hydroxymethyl-7,8-dihydropteridine diphosphate + 4-(β-D-ribofuranosyl)aminobenzene-5'-phosphate <-> 2 H(+) + diphosphate(3-) + 7,8-H2pterin-6-yl-methyl-4-(β-D-ribofuranosyl)aminobenzene 5'-phosphate  (intracellular)
   Genes: MetaCyc_GC7X_406_MONOMER

199. MNXR24114_i, EC 2.7.7.63
   H(+) + an apo glycine-cleavage complex H protein + lipoate + ATP <-> diphosphate(3-) + AMP + a [glycine-cleavage complex H protein] N6-lipoyl-L-lysine  (intracellular)
   Genes: MetaCyc_GC7X_526_MONOMER

200. MNXR62758_i, EC 2.7.7.63
   AMP + a [glycine-cleavage complex H protein] N6-lipoyl-L-lysine <-> an apo glycine-cleavage complex H protein + lipoyl-AMP(1-)  (intracellular)
   Genes: MetaCyc_GC7X_526_MONOMER

201. MNXR63595_i, EC 2.7.7.63
   AMP + a [lipoyl-carrier protein] N6-lipoyl-L-lysine <-> lipoyl-AMP(1-) + lipoylprotein  (intracellular)
   Genes: MetaCyc_GC7X_526_MONOMER